Pathway: 2-Oxocarboxylic acid metabolism - Mugil cephalus (flathead mullet)
KEGG pathway mcep01210
Organism: Mugil cephalus (flathead mullet) (Eukaryotes > Animals > Fishes > other Teleostei)
Projected from a reference pathway through KEGG orthologs, so not all of it need apply to this organism.
Class: Pathway map

Citrate cycle, first carbon oxidation, oxaloacetate => 2-oxoglutarate (module M00010, complete in this genome):
1. Oxaloacetate + Acetyl-CoA => Citrate. Citrate + CoA <=> Acetyl-CoA + H2O + Oxaloacetate (R00351, EC 2.3.3.1). Catalysed by citrate synthase: cs (125024118).
2. Citrate => Isocitrate. Citrate <=> cis-Aconitate + H2O (R01325, EC 4.2.1.3). Catalysed by aconitate hydratase: 124997453, aco1 (125015169), aco2 (125022821). Then: Isocitrate <=> cis-Aconitate + H2O (R01900, EC 4.2.1.3). Catalysed by aconitate hydratase: 124997453, aco1, aco2. Alternatively: Citrate <=> Isocitrate (R01324, EC 4.2.1.3). Catalysed by aconitate hydratase: 124997453, aco1, aco2.
3. Isocitrate => 2-Oxoglutarate. Isocitrate + NADP+ <=> Oxalosuccinate + NADPH + H+ (R01899, EC 1.1.1.42). Catalysed by isocitrate dehydrogenase: 125005664, idh2 (125014582), idh1 (125017868). Then: Oxalosuccinate <=> 2-Oxoglutarate + CO2 (R00268, EC 1.1.1.42). Catalysed by isocitrate dehydrogenase: 125005664, idh2, idh1. Alternatively: Isocitrate + NADP+ <=> 2-Oxoglutarate + CO2 + NADPH + H+ (R00267, EC 1.1.1.42). Catalysed by isocitrate dehydrogenase: 125005664, idh2, idh1. Alternatively: Isocitrate + NAD+ <=> 2-Oxoglutarate + CO2 + NADH + H+ (R00709, EC 1.1.1.41). Catalysed by isocitrate dehydrogenase (NAD+): 125005569, idh3b (125006743), idh3g (125007780), idh3a (125015257), 125015532.

Further reactions:
* 3-Methyl-2-oxobutanoic acid <=> L-Valine. L-Valine + 2-Oxoglutarate <=> 3-Methyl-2-oxobutanoic acid + L-Glutamate (R01214, EC 2.6.1.42). Catalysed by branched-chain amino acid aminotransferase: 124998265, bcat1 (124999977).
* (S)-3-Methyl-2-oxopentanoic acid <=> L-Isoleucine. L-Isoleucine + 2-Oxoglutarate <=> (S)-3-Methyl-2-oxopentanoic acid + L-Glutamate (R02199, EC 2.6.1.42). Catalysed by branched-chain amino acid aminotransferase: 124998265, bcat1.
* L-Glutamate => N-Acetyl-L-glutamate. Acetyl-CoA + L-Glutamate <=> CoA + N-Acetyl-L-glutamate (R00259, EC 2.3.1.1). Catalysed by N-acetylglutamate synthase: nags (124998322).
* N-Acetylornithine => L-Ornithine. N-Acetylornithine + H2O <=> Acetate + L-Ornithine (R00669, EC 3.5.1.14). Catalysed by aminoacylase: 125007271.
* 2-Oxoglutarate <=> L-Glutamate. L-Alanine + 2-Oxoglutarate <=> Pyruvate + L-Glutamate (R00258, EC 2.6.1.2). Catalysed by alanine transaminase: 124995430, 125009889, gpt (125010416), 125010476.
* Links 2-Oxoglutarate + L-Phenylalanine and L-Glutamate + Phenylpyruvate. L-Phenylalanine + 2-Oxoglutarate <=> Phenylpyruvate + L-Glutamate (R00694, EC 2.6.1.1). Catalysed by aspartate aminotransferase, cytoplasmic: 125002077, got1l1 (125012395), got1 (125018580); aspartate aminotransferase, mitochondrial: 125005420.
* Links 2-Oxoglutarate + L-Tyrosine and L-Glutamate + 3-(4-Hydroxyphenyl)pyruvate. L-Tyrosine + 2-Oxoglutarate <=> 3-(4-Hydroxyphenyl)pyruvate + L-Glutamate (R00734, EC 2.6.1.1). Catalysed by aspartate aminotransferase, cytoplasmic: 125002077, got1l1, got1; aspartate aminotransferase, mitochondrial: 125005420.
* 2-Oxoglutarate => Succinyl-CoA. 2-Oxoglutarate + CoA + NAD+ <=> Succinyl-CoA + CO2 + NADH + H+ (R08549, EC 1.2.1.105). Catalysed by 2-oxoglutarate dehydrogenase E1 component: ogdhb (124996847), ogdha (125011838), ogdhl (125018531); dihydrolipoyl dehydrogenase: dldh (125014961); 2-oxoglutarate dehydrogenase E2 component (dihydrolipoamide succinyltransferase): 124998717, dlst (125024179).
* 2-Oxoadipate => Glutaryl-CoA. 2-Oxoadipate + CoA + NAD+ <=> Glutaryl-CoA + CO2 + NADH + H+ (R01933, EC 1.2.1.-). Catalysed by dihydrolipoyl dehydrogenase: dldh; 2-oxoglutarate dehydrogenase E2 component (dihydrolipoamide succinyltransferase): 124998717, dlst; 2-oxoadipate dehydrogenase E1 component: dhtkd1 (125015132).
* 2-Oxoadipate <=> L-2-Aminoadipate. L-2-Aminoadipate + 2-Oxoglutarate <=> 2-Oxoadipate + L-Glutamate (R01939, EC 2.6.1.39). Catalysed by kynurenine/2-aminoadipate aminotransferase: aadat (125006051).
* Pyruvate => Acetyl-CoA. Pyruvate + CoA + NAD+ <=> Acetyl-CoA + CO2 + NADH + H+ (R00209, EC 1.2.1.104). Catalysed by pyruvate dehydrogenase E1 component subunit alpha: 124995382, pdha1a (125020901); pyruvate dehydrogenase E1 component subunit beta: pdhb (125006310); dihydrolipoyl dehydrogenase: dldh; pyruvate dehydrogenase E2 component (dihydrolipoyllysine-residue acetyltransferase): dlat (125021051).
* 3-Methyl-2-oxobutanoic acid => 2-Methylpropanoyl-CoA. 3-Methyl-2-oxobutanoic acid + CoA + NAD+ <=> 2-Methylpropanoyl-CoA + CO2 + NADH + H+ (R01210, EC 1.2.1.25). Catalysed by 2-oxoisovalerate dehydrogenase E1 component subunit alpha: bckdha (125013210); 2-oxoisovalerate dehydrogenase E1 component subunit beta: bckdhb (125016663); dihydrolipoyl dehydrogenase: dldh; 2-oxoisovalerate dehydrogenase E2 component (dihydrolipoyl transacylase): dbt (125009423).
* 2-Oxobutanoate <=> (S)-2-Aminobutanoate. (S)-2-Aminobutanoate + 2-Oxoglutarate <=> 2-Oxobutanoate + L-Glutamate (R10991, EC 2.6.1.42). Catalysed by branched-chain amino acid aminotransferase: 124998265, bcat1.
* 2-Oxobutanoate <=> (S)-2-Aminobutanoate. L-Alanine + 2-Oxobutanoate <=> Pyruvate + (S)-2-Aminobutanoate (R10992, EC 2.6.1.44). Catalysed by alanine-glyoxylate transaminase / (R)-3-amino-2-methylpropionate-pyruvate transaminase: 124996355, 124996590.
* (S)-3-Methyl-2-oxopentanoic acid => (S)-2-Methylbutanoyl-CoA. (S)-3-Methyl-2-oxopentanoic acid + CoA + NAD+ <=> (S)-2-Methylbutanoyl-CoA + CO2 + NADH + H+ (R03171, EC 1.2.1.25). Catalysed by 2-oxoisovalerate dehydrogenase E1 component subunit alpha: bckdha; 2-oxoisovalerate dehydrogenase E1 component subunit beta: bckdhb; dihydrolipoyl dehydrogenase: dldh; 2-oxoisovalerate dehydrogenase E2 component (dihydrolipoyl transacylase): dbt.
* Oxaloacetate <=> L-Aspartate. L-Aspartate + 2-Oxoglutarate <=> Oxaloacetate + L-Glutamate (R00355, EC 2.6.1.1). Catalysed by aspartate aminotransferase, cytoplasmic: 125002077, got1l1, got1; aspartate aminotransferase, mitochondrial: 125005420.
* 4-Methyl-2-oxopentanoate <=> L-Leucine. L-Leucine + 2-Oxoglutarate <=> 4-Methyl-2-oxopentanoate + L-Glutamate (R01090, EC 2.6.1.42). Catalysed by branched-chain amino acid aminotransferase: 124998265, bcat1.
* 4-Methyl-2-oxopentanoate => 3-Methylbutanoyl-CoA. 4-Methyl-2-oxopentanoate + CoA + NAD+ <=> 3-Methylbutanoyl-CoA + CO2 + NADH + H+ (R01651, EC 1.2.1.25). Catalysed by 2-oxoisovalerate dehydrogenase E1 component subunit alpha: bckdha; 2-oxoisovalerate dehydrogenase E1 component subunit beta: bckdhb; dihydrolipoyl dehydrogenase: dldh; 2-oxoisovalerate dehydrogenase E2 component (dihydrolipoyl transacylase): dbt.
* L-Alanine <=> Pyruvate. L-Alanine + Glyoxylate <=> Pyruvate + Glycine (R00369, EC 2.6.1.44). Catalysed by alanine-glyoxylate transaminase / (R)-3-amino-2-methylpropionate-pyruvate transaminase: 124996355, 124996590; alanine-glyoxylate transaminase / serine-glyoxylate transaminase / serine-pyruvate transaminase: agxta (125008814), agxtb (125010566).
* Links 2-Oxo-5-methylthiopentanoic acid and Homomethionine. 2-Oxo-5-methylthiopentanoic acid + L-Amino acid <=> Homomethionine + 2-Oxo acid (R08622, EC 2.6.1.-). Catalysed by branched-chain amino acid aminotransferase: 124998265, bcat1.
* Links 2-Oxo-6-methylthiohexanoic acid and Dihomomethionine. 2-Oxo-6-methylthiohexanoic acid + L-Amino acid <=> Dihomomethionine + 2-Oxo acid (R08626, EC 2.6.1.-). Catalysed by branched-chain amino acid aminotransferase: 124998265, bcat1.

Modules complete in this genome:
* Lysine degradation, lysine => saccharopine => acetoacetyl-CoA (M00032)
* Citrate cycle, first carbon oxidation, oxaloacetate => 2-oxoglutarate (M00010)
* Citrate cycle, second carbon oxidation, 2-oxoglutarate => oxaloacetate (M00011)
* Pyruvate oxidation, pyruvate => acetyl-CoA (M00307)
